Cardiolipin Biosynthesis CL(a-13:0/i-14:0/i-19:0/i-16:0)[rac] (SMP0389624)

Organism: Homo sapiens
Category: Metabolite Pathway / Metabolic

Description:
Cardiolipin (CL) is an important component of the inner mitochondrial membrane where it constitutes about 20% of the total lipid composition. It is essential for the optimal function of numerous enzymes that are involved in mitochondrial energy metabolism (Wikipedia). Cardiolipin biosynthesis occurs mainly in the mitochondria, but there also exists an alternative synthesis route for CDP-diacylglycerol that takes place in the endoplasmic reticulum. This second route may supplement this pathway. All membrane-localized enzymes are coloured dark green in the image. First, dihydroxyacetone phosphate (or glycerone phosphate) from glycolysis is used by the cytosolic enzyme glycerol-3-phosphate dehydrogenase [NAD(+)] to synthesize sn-glycerol 3-phosphate. Second, the mitochondrial outer membrane enzyme glycerol-3-phosphate acyltransferase esterifies an acyl-group to the sn-1 position of sn-glycerol 3-phosphate to form 1-acyl-sn-glycerol 3-phosphate (lysophosphatidic acid or LPA). Third, the enzyme 1-acyl-sn-glycerol-3-phosphate acyltransferase converts LPA into phosphatidic acid (PA or 1,2-diacyl-sn-glycerol 3-phosphate) by esterifying an acyl-group to the sn-2 position of the glycerol backbone. PA is then transferred to the inner mitochondrial membrane to continue cardiolipin synthesis. Fourth, magnesium-dependent phosphatidate cytidylyltransferase catalyzes the conversion of PA into CDP-diacylglycerol. Fifth, CDP-diacylglycerol--glycerol-3-phosphate 3-phosphatidyltransferase synthesizes phosphatidylglycerophosphate (PGP). Sixth, phosphatidylglycerophosphatase and protein-tyrosine phosphatase dephosphorylates PGP to form phosphatidylglycerol (PG). Last, cardiolipin synthase catalyzes the synthesis of cardiolipin by transferring a phosphatidyl group from a second CDP-diacylglycerol to PG. It requires a divalent metal cation cofactor.

Reactions among these elements:
1. Dihydroxyacetone phosphate + NADH => Glycerol 3-phosphate + NAD; catalyst: Glycerol-3-phosphate dehydrogenase [NAD(+)], cytoplasmic (GPD1)
2. Anteisotridecanoyl-CoA + Glycerol 3-phosphate => Coenzyme A + LysoPA(a-13:0/0:0); catalyst: Glycerol-3-phosphate acyltransferase (GPAM)
3. LysoPA(a-13:0/0:0) + Isotetradecanoyl-CoA => PA(a-13:0/i-14:0) + Coenzyme A; catalyst: 1-Acyl-sn-glycerol-3-phosphate acyltransferase epsilon (AGPAT5)
4. Cytidine triphosphate + PA(a-13:0/i-14:0) => Pyrophosphate + CDP-DG(a-13:0/i-14:0); catalyst: Phosphatidate cytidylyltransferase 2 (CDS2)
5. CDP-DG(a-13:0/i-14:0) + Glycerol 3-phosphate => PGP(a-13:0/i-14:0) + Cytidine monophosphate; catalyst: CDP-diacylglycerol--glycerol-3-phosphate 3-phosphatidyltransferase, mitochondrial (PGS1)

Proteins:
Glycerol-3-phosphate dehydrogenase [NAD(+)], cytoplasmic (GPD1, P21695); 1-Acyl-sn-glycerol-3-phosphate acyltransferase epsilon (AGPAT5, Q9NUQ2); Phosphatidate cytidylyltransferase 2 (CDS2, O95674); CDP-diacylglycerol--glycerol-3-phosphate 3-phosphatidyltransferase, mitochondrial (PGS1, Q32NB8); Phosphatidylglycerophosphatase and protein-tyrosine phosphatase 1 (PTPMT1, Q8WUK0); Cardiolipin synthase (CRLS1, Q9UJA2); Glycerol-3-phosphate acyltransferase

Genes in the diagram:
GPAM

Metabolites:
Anteisotridecanoyl-CoA; CDP-DG(a-13:0/i-14:0); CDP-DG(i-19:0/i-16:0); Coenzyme A; Cytidine monophosphate; Cytidine triphosphate; Dihydroxyacetone phosphate; Glycerol 3-phosphate; Hydrogen Ion; Isotetradecanoyl-CoA; LysoPA(a-13:0/0:0); NAD; NADH; PA(a-13:0/i-14:0); PG(16:0/16:0); PGP(a-13:0/i-14:0); Phosphate; Pyrophosphate; Water

References:
PMID 16678169, PMID 21173190, PMID 18238778, PMID 16460752, PMID 24549054, PMID 7772607, PMID 14702039, PMID 17974005